Citric Acid Cycle in Flavobacterium columnare ATCC 49512
Subsystem of KBase model GCF_000240075.2, a genome-scale metabolic model of Flavobacterium columnare ATCC 49512. It holds 3 reactions and 3 genes.
The model file names no subsystems; reactions are grouped by the subsystem or pathway that their identifiers have in BiGG, VMH, KEGG or MetaCyc, so a group may be only a fragment of its pathway.

reaction | equation | compartment | EC | gene rule | PMID
rxn08528_c0: fumarate reductase | Fumarate + 2-Demethylmenaquinol 8 <=> Succinate + 2-Demethylmenaquinone 8 | cytosol | 1.3.99.1 | FCOL_RS09440 or (FCOL_RS09440 and FCOL_RS09445) | -
rxn08527_c0: fumarate reductase | Fumarate + Menaquinol 8 <=> Succinate + Menaquinone 8 | cytosol | 1.3.99.1 | FCOL_RS09440 or (FCOL_RS09440 and FCOL_RS09445) | -
rxn08901_c0: Malate dehydrogenase (menaquinone 8 as acceptor) | L-Malate + Menaquinone 8 => Oxaloacetate + Menaquinol 8 | cytosol | 1.1.99.16 | FCOL_RS06310 | -